Path2Models BMID000000141207: Terpenoid backbone biosynthesis
Organism: Prochlorococcus marinus subsp. pastoris (strain CCMP1986 / MED4)
17 reactions and 11 genes.
The model assigns no subsystems; reactions are grouped by the KEGG pathway of their KEGG reaction, so a group may be only a fragment of its pathway. Arrows are two-way because the pipeline did not curate directions.

reaction | equation | compartment | EC | gene rule | PMID
MNXR1819_i: 1-Deoxy-D-xylulose-5-phosphate pyruvate-lyase (carboxylating) | H(+) + pyruvate + D-glyceraldehyde 3-phosphate <-> CO(2) + 1-deoxy-D-xylulose 5-phosphate(2-) | intracellular | 2.2.1.7 | PMM0907 | -
MNXR1818_i: 1-Deoxy-D-xylulose-5-phosphate isomeroreductase | H(+) + NADPH + 1-deoxy-D-xylulose 5-phosphate(2-) <-> 2-C-methyl-D-erythritol 4-phosphate(2-) + NADP(+) | intracellular | 1.1.1.267 | PMM1142 | -
MNXR3483_i: CTP: 2-C-Methyl-D-erythritol 4-phosphate cytidylyltransferase | H(+) + diphosphate(3-) + 4-CDP-2-C-methyl-D-erythritol(2-) <-> H(+) + 2-C-methyl-D-erythritol 4-phosphate(2-) + CTP(3-) | intracellular | 2.7.7.60 | PMM0454 | -
MNXR57608_i: dimethyallyl diphosphate:NADP+ oxidoreductase | Dimethylallyl diphosphate + H2O + NADP(+) <-> H(+) + NADPH + 1-hydroxy-2-methyl-2-(E)-butenyl 4-diphosphate | intracellular | 1.17.1.2 | PMM0264 | -
MNXR57061_i: (E)-4-hydroxy-3-methylbut-2-en-1-yl-diphosphate:oxidized ferredoxin oxidoreductase (hydrating) | H(+) + 2-C-methyl-D-erythritol 2,4-cyclic diphosphate(2-) + 2 reduced ferredoxin <-> 2 oxidized ferredoxin + H2O + 1-hydroxy-2-methyl-2-(E)-butenyl 4-diphosphate | intracellular | 1.17.7.1 | PMM0676 | -
MNXR55241_i: R08210 | Dimethylallyl diphosphate + H2O + NAD(+) <-> H(+) + NADH(2-) + 1-hydroxy-2-methyl-2-(E)-butenyl 4-diphosphate | intracellular | 1.17.1.2 | PMM0264 | -
MNXR57060_i: isopentenyl-diphosphate:NAD(P)+ oxidoreductase | H2O + NADP(+) + Isopentenyl diphosphate <-> H(+) + NADPH + 1-hydroxy-2-methyl-2-(E)-butenyl 4-diphosphate | intracellular | 1.17.1.2 | PMM0264 | -
MNXR55660_i: isopentenyl-diphosphate:NAD+ oxidoreductase | H2O + NAD(+) + Isopentenyl diphosphate <-> H(+) + NADH(2-) + 1-hydroxy-2-methyl-2-(E)-butenyl 4-diphosphate | intracellular | 1.17.1.2 | PMM0264 | -
MNXR56321_i: geranylgeranyl reductase | H(+) + Geranylgeranyl diphosphate + 3 NADPH <-> 3 NADP(+) + Phytyl diphosphate | intracellular | 1.3.1.83 | PMM0760 | -
MNXR1102_i: ATP:4-(Cytidine 5'-diphospho)-2-C-methyl-D-erythritol 2-phosphotransferase | H(+) + 4-CDP-2-C-methyl-D-erythritol 2-phosphate + ADP <-> 4-CDP-2-C-methyl-D-erythritol(2-) + ATP | intracellular | 2.7.1.148 | PMM0932 | -
MNXR3474_i: 2-Phospho-4-(cytidine 5'-diphospho)-2-C-methyl-D-erythritol CMP-lyase (cyclizing) | 4-CDP-2-C-methyl-D-erythritol 2-phosphate <-> 2-C-methyl-D-erythritol 2,4-cyclic diphosphate(2-) + CMP | intracellular | 4.6.1.12 | PMM1280 | -
MNXR55238_i: GPPSYN-RXN | Dimethylallyl diphosphate + Isopentenyl diphosphate <-> Geranyl diphosphate + diphosphate(3-) | intracellular | 2.5.1.1, 2.5.1.10, 2.5.1.29 | PMM1070 | -
MNXR55607_i: Geranyl-diphosphate:isopentenyl-diphosphate geranyltrans-transferase | Geranyl diphosphate + Isopentenyl diphosphate <-> diphosphate(3-) + Farnesyl diphosphate | intracellular | 2.5.1.1, 2.5.1.10, 2.5.1.29 | PMM1070 | -
MNXR55990_i: (2E,6E)-farnesyl-diphosphate:isopentenyl-diphosphate cistransferase (adding 8 isopentenyl units) | Farnesyl diphosphate + 8 Isopentenyl diphosphate <-> 8 diphosphate(3-) + Undecaprenyl diphosphate | intracellular | 2.5.1.31 | PMM1092 | -
MNXR55435_i: trans,trans-Farnesyl-diphosphate:isopentenyl-diphosphate farnesyltranstransferase | Farnesyl diphosphate + Isopentenyl diphosphate <-> diphosphate(3-) + Geranylgeranyl diphosphate | intracellular | 2.5.1.29 | PMM1070 | -
MNXR57408_i: geranylgeranyl-diphosphate:isopentenyl-diphosphate transtransferase (adding 5 isopentenyl units) | H(+) + Geranylgeranyl diphosphate + 5 Isopentenyl diphosphate <-> 5 diphosphate(3-) + Solanesyl diphosphate | intracellular | 2.5.1.85 | PMM0618 | -
MNXR57407_i: geranyl-diphosphate:isopentenyl-diphosphate transtransferase (adding 7 isopentenyl units) | H(+) + Geranyl diphosphate + 7 Isopentenyl diphosphate <-> 7 diphosphate(3-) + Solanesyl diphosphate | intracellular | 2.5.1.84 | PMM0618 | -